. (ModelSEED/MicrobiomeNotebooks): Histidine metabolism
Organism: Subdoligranulum variabile DSM 15176
12 reactions and 13 genes.
The model file names no subsystems; reactions are grouped by the subsystem or pathway that their identifiers have in BiGG, VMH, KEGG or MetaCyc, so a group may be only a fragment of its pathway.

1. 5-Amino-2-oxopentanoate:2-oxoglutarate aminotransferase, EC 2.6.1.9
   2-Oxoglutarate + L-histidinol-phosphate <-> L-Glutamate + imidazole acetol-phosphate  (cytosol)
   Genes: LNLACP_12010

2. 1-(5-phospho-D-ribosyl)-ATP:diphosphate phospho-alpha-D-ribosyl-transferase, EC 2.4.2.17
   ATP + PRPP -> PPi + H+ + Phosphoribosyl-ATP  (cytosol)
   Genes: LNLACP_12000 or LNLACP_12000

3. Phosphoribosyl-ATP pyrophosphohydrolase, EC 3.6.1.31
   H2O + Phosphoribosyl-ATP -> PPi + 2 H+ + Phosphoribosyl-AMP  (cytosol)
   Genes: LNLACP_12030

4. 1-(5-phospho-D-ribosyl)-AMP 1,6-hydrolase, EC 3.5.4.19
   H2O + Phosphoribosyl-AMP <-> phosphoribosylformiminoaicar-phosphate  (cytosol)
   Genes: LNLACP_12030

5. N-(5'-Phospho-D-ribosylformimino)-5-amino-1- (5''-phospho-D-ribosyl)-4-imidazolecarboxamide ketol-isomerase, EC 5.3.1.16
   H+ + phosphoribosylformiminoaicar-phosphate <-> phosphoribulosylformimino-AICAR-phosphate  (cytosol)
   Genes: LNLACP_12020

6. Imidazole-glycerol-3-phosphate synthase, EC 2.4.2.-, 4.1.3.-, 4.3.2.10
   L-Glutamine + phosphoribulosylformimino-AICAR-phosphate -> L-Glutamate + 2 H+ + D-erythro-imidazol-glycerol-phosphate + AICAR  (cytosol)
   Genes: (LNLACP_03995 or LNLACP_12025) and (LNLACP_03995 or LNLACP_12025) and (LNLACP_03990 or LNLACP_12015)

7. D-erythro-1-(Imidazol-4-yl)glycerol 3-phosphate hydro-lyase, EC 4.2.1.19
   D-erythro-imidazol-glycerol-phosphate -> H2O + imidazole acetol-phosphate  (cytosol)
   Genes: LNLACP_09645

8. L-Histidinol-phosphate phosphohydrolase, EC 3.1.3.15
   H2O + L-histidinol-phosphate -> Phosphate + L-Histidinol  (cytosol)
   Genes: LNLACP_12035

9. L-Histidinol:NAD+ oxidoreductase, EC 1.1.1.23
   NAD + L-Histidinol <-> NADH + H+ + L-Histidinal  (cytosol)
   Genes: LNLACP_12005

10. L-Histidinal:NAD+ oxidoreductase, EC 1.1.1.23
   H2O + NAD + L-Histidinal -> NADH + 2 H+ + L-Histidine  (cytosol)
   Genes: LNLACP_12005

11. 4-imidazolone-5-propanoate amidohydrolase, EC 3.5.2.7
   H2O + H+ + 4-Imidazolone-5-propanoate -> N-Formimino-L-glutamate  (cytosol)
   Genes: LNLACP_04165

12. Imidazole acetaldehyde:NAD+ oxidoreductase, EC 1.2.1.3
   H2O + NAD + Imidazole acetaldehyde -> NADH + 2 H+ + 4-Imidazoleacetate  (cytosol)
   Genes: LNLACP_04925

Genes: LNLACP_12010, LNLACP_12000, LNLACP_12035, LNLACP_12005, LNLACP_12030, LNLACP_12020, LNLACP_04165, LNLACP_03995, LNLACP_12025, LNLACP_03990, LNLACP_12015, LNLACP_04925, LNLACP_09645